Cardiolipin Biosynthesis CL(22:5(7Z,10Z,13Z,16Z,19Z)/14:0/20:5(5Z,8Z,11Z,14Z,17Z)/22:6(4Z,7Z,10Z,13Z,16Z,19Z)) (SMP0229893)

Organism: Homo sapiens
Category: Metabolite Pathway / Metabolic

Reactions among these elements:
1. Dihydroxyacetone phosphate + NADH => Glycerol 3-phosphate + NAD; catalyst: Glycerol-3-phosphate dehydrogenase [NAD(+)], cytoplasmic (GPD1)
2. Clupanodonoyl-CoA + Glycerol 3-phosphate => Coenzyme A + LysoPA(22:5(7Z,10Z,13Z,16Z,19Z)/0:0); catalyst: Glycerol-3-phosphate acyltransferase (GPAM)

Proteins:
Glycerol-3-phosphate dehydrogenase [NAD(+)], cytoplasmic (GPD1, P21695); 1-Acyl-sn-glycerol-3-phosphate acyltransferase epsilon (AGPAT5, Q9NUQ2); Phosphatidate cytidylyltransferase 2 (CDS2, O95674); CDP-diacylglycerol--glycerol-3-phosphate 3-phosphatidyltransferase, mitochondrial (PGS1, Q32NB8); Phosphatidylglycerophosphatase and protein-tyrosine phosphatase 1 (PTPMT1, Q8WUK0); Cardiolipin synthase (CRLS1, Q9UJA2); Glycerol-3-phosphate acyltransferase

Genes in the diagram:
GPAM

Metabolites:
Clupanodonoyl-CoA; Coenzyme A; Cytidine monophosphate; Cytidine triphosphate; Dihydroxyacetone phosphate; Glycerol 3-phosphate; Hydrogen Ion; LysoPA(22:5(7Z,10Z,13Z,16Z,19Z)/0:0); NAD; NADH; PA(22:5(7Z,10Z,13Z,16Z,19Z)/14:0); PG(16:0/16:0); Phosphate; Pyrophosphate; Tetradecanoyl-CoA ; Water

Description:
Cardiolipin (CL) is an important component of the inner mitochondrial membrane where it constitutes about 20% of the total lipid composition. It is essential for the optimal function of numerous enzymes that are involved in mitochondrial energy metabolism (Wikipedia). Cardiolipin biosynthesis occurs mainly in the mitochondria, but there also exists an alternative synthesis route for CDP-diacylglycerol that takes place in the endoplasmic reticulum. This second route may supplement this pathway. All membrane-localized enzymes are coloured dark green in the image. First, dihydroxyacetone phosphate (or glycerone phosphate) from glycolysis is used by the cytosolic enzyme glycerol-3-phosphate dehydrogenase [NAD(+)] to synthesize sn-glycerol 3-phosphate. Second, the mitochondrial outer membrane enzyme glycerol-3-phosphate acyltransferase esterifies an acyl-group to the sn-1 position of sn-glycerol 3-phosphate to form 1-acyl-sn-glycerol 3-phosphate (lysophosphatidic acid or LPA). Third, the enzyme 1-acyl-sn-glycerol-3-phosphate acyltransferase converts LPA into phosphatidic acid (PA or 1,2-diacyl-sn-glycerol 3-phosphate) by esterifying an acyl-group to the sn-2 position of the glycerol backbone. PA is then transferred to the inner mitochondrial membrane to continue cardiolipin synthesis. Fourth, magnesium-dependent phosphatidate cytidylyltransferase catalyzes the conversion of PA into CDP-diacylglycerol. Fifth, CDP-diacylglycerol--glycerol-3-phosphate 3-phosphatidyltransferase synthesizes phosphatidylglycerophosphate (PGP). Sixth, phosphatidylglycerophosphatase and protein-tyrosine phosphatase dephosphorylates PGP to form phosphatidylglycerol (PG). Last, cardiolipin synthase catalyzes the synthesis of cardiolipin by transferring a phosphatidyl group from a second CDP-diacylglycerol to PG. It requires a divalent metal cation cofactor.

References:
PMID 16678169, PMID 21173190, PMID 22409430, PMID 16460752, PMID 24549054, PMID 7772607, PMID 14702039, PMID 17974005